821.4651 (emmamglass/PATHGENN): Drug metabolism - other enzymes
Organism: Phocaeicola vulgatus
10 reactions and 13 genes.
The model file names no subsystems; reactions are grouped by the subsystem or pathway that their identifiers have in BiGG, VMH, KEGG or MetaCyc, so a group may be only a fragment of its pathway.
The model names genes by KEGG entries, such as bvu:BVU_2334. These are probably homologs, not this organism's own genes.

reaction | equation | compartment | EC | gene rule | PMID
rxn11749_c: 5'-deoxy-5-fluorocytidine aminohydrolase | 5'-Deoxy-5-fluorocytidine + H2O + H+ <-> Doxifluridine + NH3 | cytosol | 3.5.4.5 | bvu:BVU_2334 | -
rxn11761_c: ATP:5-fluorodeoxyuridine 5'-phosphotransferase | Floxuridine + ATP <-> 5-Fluorodeoxyuridine monophosphate + ADP + H+ | cytosol | 2.7.1.21 | bvu:BVU_1836 | -
rxn15727_c: SN38 glucuronide glucuronosohydrolase | SN-38G + H2O <-> SN-38 + beta-D-Glucuronic acid | cytosol | 3.2.1.31 | rup:DTQ70_20825 | -
rxn11766_c: 6-Methylthiopurine 5'-Monophosphate Ribonucleotide:Diphosphate Phospho-D-Ribosyltransferase | 6-Methylmercaptopurine + PRPP <-> 6-Methylthioinosine-5'-monophosphate + PPi + H+ | cytosol | 2.4.2.8 | bvu:BVU_1681 | -
rxn11765_c: 6-Thioinosine 5'-Monophosphate:Diphosphate Phospho-D-Ribosyltransferase | Mercaptopurine + PRPP <-> 6-Thioinosine 5'-monophosphate + PPi + H+ | cytosol | 2.4.2.8 | bvu:BVU_1681 | -
rxn11768_c: 6-thioinosine 5'-monophosphate:NAD+ oxidoreductase | 6-Thioinosine 5'-monophosphate + H2O + NAD <-> 6-Thioxanthine 5'-monophosphate + NADH + H+ | cytosol | 1.1.1.205 | bdo:EL88_21560 or mig:Metig_1011 or nis:NIS_1280 or ppsl:BJP27_07780 | -
rxn11772_c: 6-Thioxanthine 5'-Monophosphate:L-Glutamine Amido-Ligase (Amp-Forming) | H2O + ATP + L-Glutamine + 6-Thioxanthine 5'-monophosphate <-> 6-Thioguanosine monophosphate + PPi + AMP + L-Glutamate + 3 H+ | cytosol | 6.3.5.2 | bvu:BVU_3587 or bvu:BVU_3588 | -
rxn11773_c: 6-Thioguanosine Monophosphate:Diphosphate Phospho-D-Ribosyltransferase | Thioguanine + PRPP <-> 6-Thioguanosine monophosphate + PPi + H+ | cytosol | 2.4.2.8 | bvu:BVU_1681 | -
rxn11757_c: 5-fluorouridine:phosphate alpha-D-ribosyltransferase | 5-FU + Ribose 1-phosphate -> 5-Fluorouridine + Phosphate | cytosol | 2.4.2.3 | bvu:BVU_3649 | -
rxn11760_c: ATP:5-fluorouridine 5'-phosphotransferase | 5-Fluorouridine + ATP <-> 5-Fluorouridine monophosphate + ADP + H+ | cytosol | 2.7.1.48 | bvu:BVU_1422 or bvu:BVU_2358 | -